Path2Models BMID000000140445: Zeatin biosynthesis
Organism: Puniceispirillum marinum (strain IMCC1322)
1 reaction and 1 gene.
The model assigns no subsystems; reactions are grouped by the KEGG pathway of their KEGG reaction, so a group may be only a fragment of its pathway. Arrows are two-way because the pipeline did not curate directions.

- Dimethylallyl diphosphate + polynucleotide ⇌ diphosphate(3-) + tRNA containing 6-isopentenyladenosine in the intracellular. delta2-isopentenyl-diphosphate:tRNA isopentenyltransferase (EC 2.5.1.75, 2.5.1.8), encoded by SAR116_0714. KEGG R01122.